One subsystem of 1261057.4 (emmamglass/bacterialvaginosis_interactions), a genome-scale metabolic model of Gardnerella vaginalis JCP7275: 15 reactions and 14 genes.
The model file names no subsystems; reactions are grouped by the subsystem or pathway that their identifiers have in BiGG, VMH, KEGG or MetaCyc, so a group may be only a fragment of its pathway.
The model names genes by KEGG entries, such as erm:EYR00_14535. These are probably homologs, not this organism's own genes.

reaction | equation | compartment | EC | gene rule | PMID
Protein-N(pai)-phosphohistidine:sugar N(pai)-phosphotransferase | beta-Lactose + Protein N-pros-phosphohistidine <=> Lactose-6-phosphate + Protein histidine | cytosol | 2.7.1.69 | erm:EYR00_14535 | -
Lactose galactohydrolase | H2O + beta-Lactose <=> beta D-Galactose + ALPHA-D-GLUCOSE | cytosol | 3.2.1.108 | alus:STSP2_02529 or gvg:HMPREF0421_20100 | -
Sucrose Alpha-Glucohydrolase | Sucrose + H2O <=> D-Fructose + ALPHA-D-GLUCOSE | cytosol | 3.2.1.10, 3.2.1.20, 3.2.1.26 | gvg:HMPREF0421_20204 or ane:AN27039_2097 or bfr:BF1397 | -
Melibiose Galactohydrolase | Melibiose + H2O <=> alpha-D-Galactose + ALPHA-D-GLUCOSE | cytosol | 3.2.1.22 | bcor:BCOR_0138 | -
R06070 | Melitose + H2O <=> Sucrose + alpha-D-Galactose | cytosol | 3.2.1.-, 3.2.1.22 | bcor:BCOR_0138 | -
R03634 | Stachyose + H2O <=> Melitose + alpha-D-Galactose | cytosol | 3.2.1.22 | bcor:BCOR_0138 | -
4-epimerase | UDP-glucose <=> UDP-galactose | cytosol | 5.1.3.2 | gvg:HMPREF0421_21174 or con:TQ29_09885 | -
UDP-D-galactopyranose furanomutase | UDP-galactose <=> UDP-D-galacto-1,4-furanose | cytosol | 5.4.99.9 | clz:BIU88_00895 or gvg:HMPREF0421_20414 | -
UDPglucose:alpha-D-galactose-1-phosphate uridylyltransferase | UDP-glucose + D-Galactose 1-phosphate <=> UDP-galactose + Glucose-1-phosphate | cytosol | 2.7.7.12 | gvg:HMPREF0421_21097 or gvg:HMPREF0421_21183 | -
Manninotriose Galactohydrolase | Manninotriose + H2O <=> Galactose + Melibiose | cytosol | 3.2.1.22 | bcor:BCOR_0138 | -
ATP:D-galactose 1-phosphotransferase | ATP + Galactose <=> D-Galactose 1-phosphate + ADP + H+ | cytosol | 2.7.1.6 | gvg:HMPREF0421_21182 | -
Galactosylglycerol Galactohydrolase | Galactosylglycerol + H2O <=> Glycerol + Galactose | cytosol | 3.2.1.22 | bcor:BCOR_0138 | -
Melibiitol Galactohydrolase | Melibiitol + H2O <=> Sorbitol + Galactose | cytosol | 3.2.1.22 | bcor:BCOR_0138 | -
Epimelibiose Galactohydrolase | Epimelibiose + H2O <=> D-Mannose + Galactose | cytosol | 3.2.1.22 | bcor:BCOR_0138 | -
3-O-Alpha-D-Galactosyl-1D-Myo-Inositol Galactohydrolase | Galactinol + H2O <=> L-Inositol + Galactose | cytosol | 3.2.1.22 | bcor:BCOR_0138 | -

Genes: clz:BIU88_00895, gvg:HMPREF0421_20414, erm:EYR00_14535, gvg:HMPREF0421_20204, ane:AN27039_2097, bfr:BF1397, alus:STSP2_02529, gvg:HMPREF0421_20100, gvg:HMPREF0421_21174, con:TQ29_09885, gvg:HMPREF0421_21182, gvg:HMPREF0421_21097, gvg:HMPREF0421_21183, bcor:BCOR_0138

Subsystem: Galactose metabolism